Aminobenzoate degradation in Bacillus thuringiensis HD-771
Subsystem of Path2Models BMID000000142203, a genome-scale metabolic model of Bacillus thuringiensis HD-771. It holds 5 reactions and 8 genes.
The model assigns no subsystems; reactions are grouped by the KEGG pathway of their KEGG reaction, so a group may be only a fragment of its pathway. Arrows are two-way because the pipeline did not curate directions.

reaction | equation | compartment | EC | gene rule | PMID
MNXR1863_i: (S)-3-Hydroxybutanoyl-CoA hydro-lyase | H2O + crotonoyl-CoA(4-) ⇌ (S)-3-hydroxybutanoyl-CoA(4-) | intracellular | 4.2.1.-, 4.2.1.116, 4.2.1.17, 4.2.1.55 | BTG_26260 | -
MNXR6332_i: 4-Nitrophenyl phosphate phosphohydrolase | H2O + 4-nitrophenyl phosphate ⇌ H(+) + 4-nitrophenolate + phosphate | intracellular | 3.1.3.1, 3.1.3.2, 3.1.3.41 | BTG_04400 or BTG_27350 | -
MNXR59817_i: Parathion,reduced-flavoprotein:oxygen oxidoreductase | H2O + an oxidized flavoprotein + paraoxon + sulfur ⇌ a reduced flavoprotein + parathion + dioxygen | intracellular | 1.14.14.1 | BTG_03315 | -
MNXR9831_i: Acylamide aminohydrolase | H2O + benzamide ⇌ NH4(+) + benzoate | intracellular | 3.5.1.13, 3.5.1.4, 3.5.5.1 | BTG_06750 or BTG_09650 or BTG_10335 | -
MNXR60527_i: 3-hydroxy-5-oxohexanoyl-CoA:acetate CoA-transferase | acetate + 3-hydroxy-5- oxohexanoyl-CoA ⇌ acetyl-CoA(4-) + 3-hydroxy-5-oxohexanoate | intracellular | 2.8.3.-, 2.8.3.8 | BTG_08645 | -